Riboflavin metabolism in Bacillus cereus (strain AH820)
Subsystem of Path2Models BMID000000140499, a genome-scale metabolic model of Bacillus cereus (strain AH820). It holds 12 reactions and 13 genes.
The model assigns no subsystems; reactions are grouped by the KEGG pathway of their KEGG reaction, so a group may be only a fragment of its pathway. Arrows are two-way because the pipeline did not curate directions.

- 2 H2O + 2 1,4-benzoquinone ⇌ 2 hydroquinone + dioxygen in the intracellular. Hydroquinone:oxygen oxidoreductase (EC 1.14.18.1), encoded by BCAH820_B0256.
- H(+) + ATP + flavin mononucleotide ⇌ diphosphate(3-) + FAD in the intracellular. ATP:FMN adenylyltransferase (EC 2.7.7.2), encoded by BCAH820_3820 or MetaCyc_GHSL_3833_MONOMER.
- 3 H2O + GTP ⇌ 2 H(+) + diphosphate(3-) + formate + 2,5-diamino-4-hydroxy-6-(5-phosphonatoribosylamino)pyrimidine(3-) in the intracellular. GTP 7,8-8,9-dihydrolase (diphosphate-forming) (EC 3.5.4.25), encoded by BCAH820_4135 or MetaCyc_GHSL_4148_MONOMER.
- H(+) + H2O + 2,5-diamino-4-hydroxy-6-(5-phosphonatoribosylamino)pyrimidine(3-) ⇌ NH4(+) + 5-amino-6-(5-phospho-D-ribosylamino)uracil in the intracellular. 2,5-Diamino-6-hydroxy-4-(5-phosphoribosylamino)-pyrimidine 2-aminohydrolase (EC 3.5.4.26), encoded by BCAH820_4133 or MetaCyc_GHSL_4146_MONOMER.
- H(+) + 5-amino-6-(5-phospho-D-ribosylamino)uracil + NADPH ⇌ 5-amino-6-(5-phospho-D-ribitylamino)uracil + NADP(+) in the intracellular. 5-amino-6-(5-phosphoribitylamino)uracil:NADP+ 1'-oxidoreductase (EC 1.1.1.193), encoded by BCAH820_4133 or MetaCyc_GHSL_4146_MONOMER.
- 5-amino-6-(D-ribitylamino)uracil + phosphate ⇌ 5-amino-6-(5-phospho-D-ribitylamino)uracil + H2O in the intracellular. R07280 (EC 3.1.3.-), no gene assigned.
- 2 H(+) + flavin mononucleotide + NADPH ⇌ FMNH2 + NADP(+) in the intracellular. FMNH2:NADP+ oxidoreductase (EC 1.5.1.-, 1.5.1.29, 1.5.1.38, 1.5.1.39), encoded by MetaCyc_GHSL_1727_MONOMER or MetaCyc_GHSL_5280_MONOMER.
- H(+) + 1-deoxy-L-glycero-tetrulose 4-phosphate + formate ⇌ D-ribulose 5-phosphate(2-) in the intracellular. D-ribulose 5-phosphate formate-lyase (L-3,4-dihydroxybutan-2-one 4-phosphate-forming) (EC 4.1.99.12), encoded by BCAH820_4135 or MetaCyc_GHSL_4148_MONOMER.
- H(+) + flavin mononucleotide + ADP ⇌ riboflavin + ATP in the intracellular. ATP:riboflavin 5'-phosphotransferase (EC 2.7.1.26), encoded by BCAH820_3820 or MetaCyc_GHSL_3833_MONOMER.
- H(+) + riboflavin + 5-amino-6-(D-ribitylamino)uracil ⇌ H(+) + 2 6,7-dimethyl-8-(1-D-ribityl)lumazine in the intracellular. 6,7-Dimethyl-8-(1-D-ribityl)lumazine:6,7-dimethyl-8-(1-D-ribityl)lumazine 2,3-butanediyltransferase (EC 2.5.1.9), encoded by BCAH820_4134 or MetaCyc_GHSL_4147_MONOMER.
- H(+) + 6,7-dimethyl-8-(1-D-ribityl)lumazine + 2 H2O + phosphate ⇌ H(+) + 1-deoxy-L-glycero-tetrulose 4-phosphate + 5-amino-6-(D-ribitylamino)uracil in the intracellular. 5-amino-6-(D-ribitylamino)uracil butanedionetransferase (EC 2.5.1.78, 2.5.1.9), encoded by BCAH820_4136 or MetaCyc_GHSL_4149_MONOMER.
- H(+) + CDP + flavin mononucleotide ⇌ riboflavin + CTP(3-) in the intracellular. CTP:riboflavin 5'-phosphotransferase (EC 2.7.1.161), encoded by BCAH820_3820.